KBase model GCF_001402875.1: Exchange and demand reactions
Organism: Blastochloris viridis
83 reactions.

Boundary reactions, extracellular space, leaves the system: CO2; Gly-Gln; Succinate; Vitamin B12r; ethanesulfonate; Fumarate; L-Arginine; Gly-Tyr; gly-pro-L; Gly-Phe; Ornithine; ala-L-asp-L; Isethionate; Gly-Cys; Gly-Leu; ala-L-glu-L; methanesulfonate; L-Aspartate; Nitrate; Thiamin; D-Methionine; Phenylpropanoate; Ferrichrome; L-Isoleucine; Hg2+; gly-glu-L; met-L-ala-L; L-Valine; gly-asn-L; ocdca; L-methionine R-oxide; MOPS; Sulfoacetate; Ala-His; hexanesulfonate; Palmitate; butanesulfonate; Gly-Met; Taurine; L-Leucine; Cys-Gly; Spermidine; H2S2O3; ala-L-Thr-L; BIOT; Fe(III)dicitrate; L-Cysteate; Cd2+; Ala-Gln; Cbl; L-alanylglycine; Myristic acid; Ala-Leu; L-Methionine S-oxide; L-Glutamate; gly-asp-L; PPi; Putrescine; Pb; Citrate; L-Methionine; Vitamin B12.

Boundary reactions, extracellular space, both ways: Fe2+; Co2+; Zn2+; Mg; Mn2+; fe3; D-Glucose; NH3; Na+; Phosphate; Ca2+; Cl-; K+; O2; H+; H2O; Cu2+; Sulfate.

Boundary reactions, cytosol, leaves the system: glycogen(n-1); S-Adenosyl-4-methylthio-2-oxobutanoate; Biomass.